Folate Metabolism in an organism or community that the file does not name
Subsystem of 352_or_mb1_mdr_rdr_dp_mb2_lib_bz_fix (JorgeAEP/JorgeEspejel_MasterThesis), a genome-scale metabolic model of an organism or community that the file does not name. It holds 12 reactions and 20 genes.
The model file names no subsystems; reactions are grouped by the subsystem or pathway that their identifiers have in BiGG, VMH, KEGG or MetaCyc, so a group may be only a fragment of its pathway.

reaction | equation | compartment | EC | gene rule | PMID
Alkaline phosphatase  Dihydroneopterin | 2-Amino-4-hydroxy-6-(erythro-1,2,3-trihydroxypropyl)dihydropteridine triphosphate + 3 H2O → Dihydroneopterin + 2 H+ + 3 Phosphate | cytosol | 3.1.3.1 | HDIOOA_00118 | -
Glycolaldehyde dehydrogenase | Glycolaldehyde + H2O + NAD+ → Glycolate + 2 H+ + NADH | cytosol | 1.2.1.21 | HDIOOA_00775 or HDIOOA_01152 or HDIOOA_02230 or HDIOOA_02970 or HDIOOA_03227 or HDIOOA_04064 | -
Aminomethyltransferase | 5-Formyltetrahydrofolate + H+ → H2O + 5,10-Methenyltetrahydrofolate | cytosol | 2.1.2.10 | HDIOOA_01370 | -
Methenyltetrahydrofolate cyclohydrolase | H2O + 5,10-Methenyltetrahydrofolate ⇌ 10-Formyltetrahydrofolate + H+ | cytosol | 1.5.1.15, 3.5.4.9 | HDIOOA_00167 | -
Formyltetrahydrofolate deformylase | 10-Formyltetrahydrofolate + H2O → Formate + H+ + 5,6,7,8-Tetrahydrofolate | cytosol | 3.5.1.10 | HDIOOA_02297 or HDIOOA_03508 | -
Glycine Cleavage System | Glycine + NAD+ + 5,6,7,8-Tetrahydrofolate → CO2 + 5,10-Methylenetetrahydrofolate + NADH + Ammonium | cytosol | 1.4.4.2, 1.8.1.4, 2.1.2.10 | (HDIOOA_00173 and HDIOOA_01372) or (HDIOOA_00173 and HDIOOA_01371 and HDIOOA_01372) or (HDIOOA_00242 and HDIOOA_01370 and HDIOOA_01372) or (HDIOOA_00242 and HDIOOA_01371 and HDIOOA_01372) | -
Methylenetetrahydrofolate dehydrogenase (NADP) | 5,10-Methylenetetrahydrofolate + NADP+ ⇌ 5,10-Methenyltetrahydrofolate + NADPH | cytosol | 1.5.1.5 | HDIOOA_00167 | -
Tetrahydrofolate aminomethyltransferase | H2O + 5,10-Methenyltetrahydrofolate → 5-Formyltetrahydrofolate + H+ | cytosol | 2.1.2.10 | HDIOOA_02304 or HDIOOA_04763 | -
5 formethyltetrahydrofolate cyclo ligase | 5-Formyltetrahydrofolate + ATP → ADP + 5,10-Methenyltetrahydrofolate + Phosphate | cytosol | 6.3.3.2 | HDIOOA_02477 | -
Methylenetetrahydrofolate dehydrogenase  NAD | 5,10-Methylenetetrahydrofolate + NAD+ → 5,10-Methenyltetrahydrofolate + NADH | cytosol | 1.5.1.15 | HDIOOA_01801 | -
5,10-methylenetetrahydrofolate reductase (NADH) | 2 H+ + 5,10-Methylenetetrahydrofolate + NADH → 5-Methyltetrahydrofolate + NAD+ | cytosol | 1.5.1.20 | HDIOOA_02492 | -
5 10 methylenetetrahydrofolatereductase  NADPH | 2 H+ + 5,10-Methylenetetrahydrofolate + NADPH → 5-Methyltetrahydrofolate + NADP+ | cytosol | 1.5.1.20 | HDIOOA_02492 | -